AGORA2 Streptococcus mitis B6: Histidine metabolism
Organism: Streptococcus mitis B6
3 reactions and 4 genes.

1. formimidoylglutamase (FGLU), EC 3.5.3.8
   N-Formimidoyl-L-glutamate + H2O + H+ → Formamide + L-glutamate  (cytosol)
   Genes: smi_0072

2. Histidine Decarboxylase (HISDC), EC 4.1.1.22, 4.1.1.28
   H+ + L-histidine → CO2 + Histamine  (cytosol)
   Genes: smi_0985 or YP_003446097.1

3. N-Formyl-L-aspartate amidohydrolase (NFASPAH)
   H2O + N-Formyl-L-aspartate ⇌ L-aspartate + Formate  (cytosol)
   Genes: smi_0688